One subsystem of Path2Models BMID000000140352, a genome-scale metabolic model of Dictyoglomus turgidum (strain Z-1310 / DSM 6724): 1 reaction and 4 genes.
The model assigns no subsystems; reactions are grouped by the KEGG pathway of their KEGG reaction, so a group may be only a fragment of its pathway. Arrows are two-way because the pipeline did not curate directions.

reaction | equation | compartment | EC | gene rule | PMID
Acetyl-CoA:carbon-dioxide ligase (ADP-forming) | H(+) + malonyl-CoA(5-) + ADP + phosphate <=> acetyl-CoA(4-) + ATP + bicarbonate | intracellular | 6.4.1.2 | Dtur_1038 or Dtur_1039 or Dtur_1389 or Dtur_1390 | -

Genes: Dtur_1038, Dtur_1039, Dtur_1389, Dtur_1390

Subsystem: Tetracycline biosynthesis